One subsystem of AGORA2 Helicobacter pylori GAM254Ai, a genome-scale metabolic model of Helicobacter pylori GAM254Ai, version 2.01: 9 reactions and 9 genes.
Reactions are grouped by the subsystem they have in other AGORA2 strains.

reaction | equation | compartment | EC | gene rule | PMID
L-alanine dehydrogenase | L-alanine + H2O + NAD+ → H+ + NADH + Ammonium + Pyruvate | cytoplasm | 1.4.1.1 | 1159043.3.1451.peg | -
Alanine Racemase | L-alanine ⇌ D-alanine | cytoplasm | 5.1.1.1 | 1159043.3.598.peg | -
D-alanine--D-alanine ligase (EC 6.3.2.4) | 2 D-alanine + ATP → ADP + D-Alanyl-D-alanine + H+ + phosphate | cytoplasm | 6.3.2.4 | - | -
D-Amino acid dehydrogenase | D-alanine + FAD + H2O → FADH2 + Ammonium + Pyruvate | cytoplasm | 1.4.99.1 | HMPREF1415_RS08350 | -
Argininosuccinate Lyase | N(omega)-(L-Arginino)succinate ⇌ L-arginine + Fumarate | cytoplasm | 4.3.2.1 | 1159043.3.1631_25.peg | -
L Aspartate ammonia ligase ADP forming, irreversible | L-aspartate + ATP + Ammonium → ADP + L-asparagine + H+ + phosphate | cytoplasm | - | WP_001951162.1 | -
L-Asparagine Amidohydrolase / Cyanoamino Acid Metabolism / Nitrogen Metabolism Ec:3.5.1.1 Ec:3.5.1.38 | L-asparagine + H2O → L-aspartate + Ammonium | cytoplasm | 3.5.1.38 | 1159043.3.1302_15.peg | -
L-aspartase | L-aspartate → Fumarate + Ammonium | cytoplasm | 4.3.1.1 | WP_001217501.1 or HMPREF1415_RS05020 | -
Aspartate Transaminase | 2-Oxoglutarate + L-aspartate ⇌ L-glutamate + Oxaloacetate | cytoplasm | 2.6.1.1 | 1159043.3.161.peg | -

Subsystem: Alanine and aspartate metabolism